Butanoate metabolism - Saccharolobus islandicus M.16.4
KEGG pathway sid00650
Organism: Saccharolobus islandicus M.16.4 (Prokaryotes > Archaea > Thermoproteota > Saccharolobus)
Projected from a reference pathway through KEGG orthologs, so not all of it need apply to this organism.
Class: Metabolism > Carbohydrate metabolism

Reactions
Acetyl-CoA <=> Acetoacetyl-CoA. 2 Acetyl-CoA <=> CoA + Acetoacetyl-CoA (R00238, EC 2.3.1.9). Catalysed by acetyl-CoA C-acetyltransferase: M164_2440, M164_2672, M164_0192, M164_0705, M164_0706, M164_0846, M164_1583, M164_2604.
Acetoacetyl-CoA + Acetyl-CoA => (S)-3-Hydroxy-3-methylglutaryl-CoA. (S)-3-Hydroxy-3-methylglutaryl-CoA + CoA <=> Acetyl-CoA + H2O + Acetoacetyl-CoA (R01978, EC 2.3.3.10). Catalysed by hydroxymethylglutaryl-CoA synthase: M164_1584.
4-Aminobutanoate <=> Succinate semialdehyde. 4-Aminobutanoate + 2-Oxoglutarate <=> Succinate semialdehyde + L-Glutamate (R01648, EC 2.6.1.19). Catalysed by 4-aminobutyrate aminotransferase: M164_2153.
Succinate <=> Fumarate. Quinone + Succinate <=> Hydroquinone + Fumarate (R02164, EC 1.3.5.1). Catalysed by succinate dehydrogenase flavoprotein subunit: M164_0174; succinate dehydrogenase iron-sulfur subunit: M164_0175; succinate dehydrogenase cytochrome b subunit: M164_0176; succinate dehydrogenase subunit D: M164_0177.
Pyruvate => (S)-2-Acetolactate. (S)-2-Acetolactate + CO2 <=> 2 Pyruvate (R00226, EC 2.2.1.6). Catalysed by acetolactate synthase I/II/III large subunit: M164_1550, M164_2154, M164_0426.
Pyruvate => Acetyl-CoA. 2 Reduced ferredoxin + Acetyl-CoA + CO2 + 2 H+ <=> 2 Oxidized ferredoxin + Pyruvate + CoA (R01196, EC 1.2.7.1, 1.2.7.11). Catalysed by pyruvate ferredoxin oxidoreductase alpha subunit: M164_0365, M164_2552; pyruvate ferredoxin oxidoreductase beta subunit: M164_2553, M164_0364, M164_0395; pyruvate ferredoxin oxidoreductase delta subunit: M164_2551, M164_2843, M164_0397; pyruvate ferredoxin oxidoreductase gamma subunit: M164_0398, M164_2550; 2-oxoglutarate/2-oxoacid ferredoxin oxidoreductase subunit alpha: M164_2479; 2-oxoglutarate/2-oxoacid ferredoxin oxidoreductase subunit beta: M164_2478.
Crotonoyl-CoA <=> (S)-3-Hydroxybutanoyl-CoA. (S)-3-Hydroxybutanoyl-CoA <=> Crotonoyl-CoA + H2O (R03026, EC 4.2.1.17). Catalysed by enoyl-CoA hydratase: M164_2673.
(R)-3-Hydroxybutanoyl-CoA <=> Crotonoyl-CoA. (R)-3-Hydroxybutanoyl-CoA <=> Crotonoyl-CoA + H2O (R03027, EC 4.2.1.55). Catalysed by 3-hydroxybutyryl-CoA dehydratase: M164_0844, M164_1067.
Vinylacetyl-CoA <=> Crotonoyl-CoA (R03031, EC 5.3.3.3). Catalysed by 4-hydroxybutyryl-CoA dehydratase / vinylacetyl-CoA-Delta-isomerase: M164_2569, M164_0311.
2-Hydroxyglutarate <=> 2-Hydroxyglutaryl-CoA. Acetyl-CoA + 2-Hydroxyglutarate <=> Acetate + 2-Hydroxyglutaryl-CoA (R04000, EC 2.8.3.12). Catalysed by glutaconate CoA-transferase, subunit A: M164_1131; glutaconate CoA-transferase, subunit B: M164_1130.
4-Hydroxybutyryl-CoA <=> Crotonoyl-CoA. 4-Hydroxybutyryl-CoA <=> Crotonoyl-CoA + H2O (R10782, EC 4.2.1.120). Catalysed by 4-hydroxybutyryl-CoA dehydratase / vinylacetyl-CoA-Delta-isomerase: M164_2569, M164_0311.
